The Consensus Genome-Scale Metabolic Model of Yeast (hongzhonglu/digital_cell_course): Glycerolipid metabolism (part 2 of 2)
Organism: Saccharomyces cerevisiae S288C
242 reactions and 24 genes.

- diglyceride (1-18:0, 2-18:1) + phosphatidylcholine (1-18:1, 2-16:1) ⇌ triglyceride (1-18:0, 2-18:1, 3-16:1) + 1-acylglycerophosphocholine (18:1) in the endoplasmic reticulum membrane. PC (1-18:1, 2-16:1) diacylglycerol (1-18:0, 2-18:1) acyltransferase, ER membrane (EC 2.3.1.158), encoded by LRO1. PMID 22345606.
- diglyceride (1-18:0, 2-18:1) + phosphatidylcholine (1-18:1, 2-18:1) ⇌ triglyceride (1-18:0, 2-18:1, 3-18:1) + 1-acylglycerophosphocholine (18:1) in the endoplasmic reticulum membrane. PC (1-18:1, 2-18:1) diacylglycerol (1-18:0, 2-18:1) acyltransferase, ER membrane (EC 2.3.1.158), encoded by LRO1. PMID 22345606.
- diglyceride (1-18:0, 2-18:1) + phosphatidylethanolamine (1-16:0, 2-18:1) ⇌ triglyceride (1-18:0, 2-18:1, 3-18:1) + 1-acylglycerophosphoethanolamine (16:0) in the endoplasmic reticulum membrane. PE (1-16:0, 2-18:1) diacylglycerol (1-18:0, 2-18:1) acyltransferase, ER membrane (EC 2.3.1.158), encoded by LRO1. PMID 22345606.
- diglyceride (1-18:0, 2-18:1) + phosphatidylethanolamine (1-16:1, 2-18:1) ⇌ triglyceride (1-18:0, 2-18:1, 3-18:1) + 1-acylglycerophosphoethanolamine (16:1) in the endoplasmic reticulum membrane. PE (1-16:1, 2-18:1) diacylglycerol (1-18:0, 2-18:1) acyltransferase, ER membrane (EC 2.3.1.158), encoded by LRO1. PMID 22345606.
- diglyceride (1-18:0, 2-18:1) + phosphatidylethanolamine (1-18:0, 2-18:1) ⇌ triglyceride (1-18:0, 2-18:1, 3-18:1) + 1-acylglycerophosphoethanolamine (18:0) in the endoplasmic reticulum membrane. PE (1-18:0, 2-18:1) diacylglycerol (1-18:0, 2-18:1) acyltransferase, ER membrane (EC 2.3.1.158), encoded by LRO1. PMID 22345606.
- diglyceride (1-18:0, 2-18:1) + phosphatidylethanolamine (1-18:1, 2-18:1) ⇌ triglyceride (1-18:0, 2-18:1, 3-18:1) + 1-acylglycerophosphoethanolamine (18:1) in the endoplasmic reticulum membrane. PE (1-18:1, 2-18:1) diacylglycerol (1-18:0, 2-18:1) acyltransferase, ER membrane (EC 2.3.1.158), encoded by LRO1. PMID 22345606.
- diglyceride (1-18:0, 2-18:1) + phosphatidylcholine (1-16:0, 2-18:1) ⇌ triglyceride (1-18:0, 2-18:1, 3-18:1) + 1-acylglycerophosphocholine (16:0) in the endoplasmic reticulum membrane. PC (1-16:0, 2-18:1) diacylglycerol (1-18:0, 2-18:1) acyltransferase, ER membrane (EC 2.3.1.158), encoded by LRO1. PMID 22345606.
- diglyceride (1-18:0, 2-18:1) + phosphatidylcholine (1-16:1, 2-18:1) ⇌ triglyceride (1-18:0, 2-18:1, 3-18:1) + 1-acylglycerophosphocholine (16:1) in the endoplasmic reticulum membrane. PC (1-16:1, 2-18:1) diacylglycerol (1-18:0, 2-18:1) acyltransferase, ER membrane (EC 2.3.1.158), encoded by LRO1. PMID 22345606.
- diglyceride (1-18:0, 2-18:1) + phosphatidylcholine (1-18:0, 2-18:1) ⇌ triglyceride (1-18:0, 2-18:1, 3-18:1) + 1-acylglycerophosphocholine (18:0) in the endoplasmic reticulum membrane. PC (1-18:0, 2-18:1) diacylglycerol (1-18:0, 2-18:1) acyltransferase, ER membrane (EC 2.3.1.158), encoded by LRO1. PMID 22345606.
- diglyceride (1-18:1, 2-18:1) + phosphatidylcholine (1-18:0, 2-16:1) ⇌ triglyceride (1-18:1, 2-18:1, 3-16:1) + 1-acylglycerophosphocholine (18:0) in the endoplasmic reticulum membrane. PC (1-18:0, 2-16:1) diacylglycerol (1-18:1, 2-18:1) acyltransferase, ER membrane (EC 2.3.1.158), encoded by LRO1. PMID 22345606.
- diglyceride (1-18:1, 2-18:1) + phosphatidylethanolamine (1-16:0, 2-16:1) ⇌ triglyceride (1-18:1, 2-18:1, 3-16:1) + 1-acylglycerophosphoethanolamine (16:0) in the endoplasmic reticulum membrane. PE (1-16:0, 2-16:1) diacylglycerol (1-18:1, 2-18:1) acyltransferase, ER membrane (EC 2.3.1.158), encoded by LRO1. PMID 22345606.
- diglyceride (1-18:1, 2-18:1) + phosphatidylethanolamine (1-16:1, 2-16:1) ⇌ triglyceride (1-18:1, 2-18:1, 3-16:1) + 1-acylglycerophosphoethanolamine (16:1) in the endoplasmic reticulum membrane. PE (1-16:1, 2-16:1) diacylglycerol (1-18:1, 2-18:1) acyltransferase, ER membrane (EC 2.3.1.158), encoded by LRO1. PMID 22345606.
- diglyceride (1-18:1, 2-18:1) + phosphatidylethanolamine (1-18:0, 2-16:1) ⇌ triglyceride (1-18:1, 2-18:1, 3-16:1) + 1-acylglycerophosphoethanolamine (18:0) in the endoplasmic reticulum membrane. PE (1-18:0, 2-16:1) diacylglycerol (1-18:1, 2-18:1) acyltransferase, ER membrane (EC 2.3.1.158), encoded by LRO1. PMID 22345606.
- diglyceride (1-18:1, 2-18:1) + phosphatidylethanolamine (1-18:1, 2-16:1) ⇌ triglyceride (1-18:1, 2-18:1, 3-16:1) + 1-acylglycerophosphoethanolamine (18:1) in the endoplasmic reticulum membrane. PE (1-18:1, 2-16:1) diacylglycerol (1-18:1, 2-18:1) acyltransferase, ER membrane (EC 2.3.1.158), encoded by LRO1. PMID 22345606.
- diglyceride (1-18:1, 2-18:1) + phosphatidylcholine (1-16:0, 2-16:1) ⇌ triglyceride (1-18:1, 2-18:1, 3-16:1) + 1-acylglycerophosphocholine (16:0) in the endoplasmic reticulum membrane. PC (1-16:0, 2-16:1) diacylglycerol (1-18:1, 2-18:1) acyltransferase, ER membrane (EC 2.3.1.158), encoded by LRO1. PMID 22345606.
- diglyceride (1-18:1, 2-18:1) + phosphatidylcholine (1-16:1, 2-16:1) ⇌ triglyceride (1-18:1, 2-18:1, 3-16:1) + 1-acylglycerophosphocholine (16:1) in the endoplasmic reticulum membrane. PC (1-16:1, 2-16:1) diacylglycerol (1-18:1, 2-18:1) acyltransferase, ER membrane (EC 2.3.1.158), encoded by LRO1. PMID 22345606.
- diglyceride (1-18:1, 2-18:1) + phosphatidylcholine (1-18:1, 2-16:1) ⇌ triglyceride (1-18:1, 2-18:1, 3-16:1) + 1-acylglycerophosphocholine (18:1) in the endoplasmic reticulum membrane. PC (1-18:1, 2-16:1) diacylglycerol (1-18:1, 2-18:1) acyltransferase, ER membrane (EC 2.3.1.158), encoded by LRO1. PMID 22345606.
- diglyceride (1-18:1, 2-18:1) + phosphatidylcholine (1-18:1, 2-18:1) ⇌ triglyceride (1-18:1, 2-18:1, 3-18:1) + 1-acylglycerophosphocholine (18:1) in the endoplasmic reticulum membrane. PC (1-18:1, 2-18:1) diacylglycerol (1-18:1, 2-18:1) acyltransferase, ER membrane (EC 2.3.1.158), encoded by LRO1. PMID 22345606.
- diglyceride (1-18:1, 2-18:1) + phosphatidylethanolamine (1-16:0, 2-18:1) ⇌ triglyceride (1-18:1, 2-18:1, 3-18:1) + 1-acylglycerophosphoethanolamine (16:0) in the endoplasmic reticulum membrane. PE (1-16:0, 2-18:1) diacylglycerol (1-18:1, 2-18:1) acyltransferase, ER membrane (EC 2.3.1.158), encoded by LRO1. PMID 22345606.
- diglyceride (1-18:1, 2-18:1) + phosphatidylethanolamine (1-16:1, 2-18:1) ⇌ triglyceride (1-18:1, 2-18:1, 3-18:1) + 1-acylglycerophosphoethanolamine (16:1) in the endoplasmic reticulum membrane. PE (1-16:1, 2-18:1) diacylglycerol (1-18:1, 2-18:1) acyltransferase, ER membrane (EC 2.3.1.158), encoded by LRO1. PMID 22345606.
- diglyceride (1-18:1, 2-18:1) + phosphatidylethanolamine (1-18:0, 2-18:1) ⇌ triglyceride (1-18:1, 2-18:1, 3-18:1) + 1-acylglycerophosphoethanolamine (18:0) in the endoplasmic reticulum membrane. PE (1-18:0, 2-18:1) diacylglycerol (1-18:1, 2-18:1) acyltransferase, ER membrane (EC 2.3.1.158), encoded by LRO1. PMID 22345606.
- diglyceride (1-18:1, 2-18:1) + phosphatidylethanolamine (1-18:1, 2-18:1) ⇌ triglyceride (1-18:1, 2-18:1, 3-18:1) + 1-acylglycerophosphoethanolamine (18:1) in the endoplasmic reticulum membrane. PE (1-18:1, 2-18:1) diacylglycerol (1-18:1, 2-18:1) acyltransferase, ER membrane (EC 2.3.1.158), encoded by LRO1. PMID 22345606.
- diglyceride (1-18:1, 2-18:1) + phosphatidylcholine (1-16:0, 2-18:1) ⇌ triglyceride (1-18:1, 2-18:1, 3-18:1) + 1-acylglycerophosphocholine (16:0) in the endoplasmic reticulum membrane. PC (1-16:0, 2-18:1) diacylglycerol (1-18:1, 2-18:1) acyltransferase, ER membrane (EC 2.3.1.158), encoded by LRO1. PMID 22345606.
- diglyceride (1-18:1, 2-18:1) + phosphatidylcholine (1-16:1, 2-18:1) ⇌ triglyceride (1-18:1, 2-18:1, 3-18:1) + 1-acylglycerophosphocholine (16:1) in the endoplasmic reticulum membrane. PC (1-16:1, 2-18:1) diacylglycerol (1-18:1, 2-18:1) acyltransferase, ER membrane (EC 2.3.1.158), encoded by LRO1. PMID 22345606.
- diglyceride (1-18:1, 2-18:1) + phosphatidylcholine (1-18:0, 2-18:1) ⇌ triglyceride (1-18:1, 2-18:1, 3-18:1) + 1-acylglycerophosphocholine (18:0) in the endoplasmic reticulum membrane. PC (1-18:0, 2-18:1) diacylglycerol (1-18:1, 2-18:1) acyltransferase, ER membrane (EC 2.3.1.158), encoded by LRO1. PMID 22345606.
- oleoyl-CoA + 1-acyl-sn-glycerol 3-phosphate (16:0) → CoA + phosphatidate (1-16:0, 2-18:1) in the endoplasmic reticulum membrane. 1-acyl-sn-glycerol-3-phosphate acyltransferase (1-16:0, 2-18:1), ER membrane (EC 2.3.1.23, 2.3.1.51), encoded by SLC1 or ALE1. PMID 22345606.
- H2O + phosphatidate (1-16:0, 2-18:1) → 2 H+ + phosphate + diglyceride (1-16:0, 2-18:1) in the endoplasmic reticulum membrane. PA phosphatase (1-16:0, 2-18:1), ER membrane (EC 3.1.3.4), encoded by PAH1. PMID 22345606. model.S(1281,1037) curated (PR #222)
- 2 H+ + palmitoleoyl-CoA(4-) + glycerol 3-phosphate → CoA + 1-acyl-sn-glycerol 3-phosphate (16:1) in the endoplasmic reticulum membrane. glycerol-3-phosphate acyltransferase (16:1), ER membrane (EC 2.3.1.15, 2.3.1.42), encoded by SCT1 or GPT2. PMID 22345606. model.S(1281,1001) curated (PR #222)
- palmitoleoyl-CoA(4-) + 1-acyl-sn-glycerol 3-phosphate (16:1) → CoA + phosphatidate (1-16:1, 2-16:1) in the endoplasmic reticulum membrane. 1-acyl-sn-glycerol-3-phosphate acyltransferase (1-16:1, 2-16:1), ER membrane (EC 2.3.1.23, 2.3.1.51), encoded by ALE1. PMID 22345606.
- H2O + phosphatidate (1-16:1, 2-16:1) → 2 H+ + phosphate + diglyceride (1-16:1, 2-16:1) in the endoplasmic reticulum membrane. PA phosphatase (1-16:1, 2-16:1), ER membrane (EC 3.1.3.4), encoded by PAH1. PMID 22345606. model.S(1281,1038) curated (PR #222)
- oleoyl-CoA + 1-acyl-sn-glycerol 3-phosphate (16:1) → CoA + phosphatidate (1-16:1, 2-18:1) in the endoplasmic reticulum membrane. 1-acyl-sn-glycerol-3-phosphate acyltransferase (1-16:1, 2-18:1), ER membrane (EC 2.3.1.23, 2.3.1.51), encoded by SLC1 or ALE1. PMID 22345606.
- H2O + phosphatidate (1-16:1, 2-18:1) → 2 H+ + phosphate + diglyceride (1-16:1, 2-18:1) in the endoplasmic reticulum membrane. PA phosphatase (1-16:1, 2-18:1), ER membrane (EC 3.1.3.4), encoded by PAH1. PMID 22345606. model.S(1281,1039) curated (PR #222)
- 2 H+ + stearoyl-CoA + glycerol 3-phosphate → CoA + 1-acyl-sn-glycerol 3-phosphate (18:0) in the endoplasmic reticulum membrane. glycerol-3-phosphate acyltransferase (18:0), ER membrane (EC 2.3.1.15, 2.3.1.42), encoded by GPT2. PMID 22345606. model.S(1281,1002) curated (PR #222)
- palmitoleoyl-CoA(4-) + 1-acyl-sn-glycerol 3-phosphate (18:0) → CoA + phosphatidate (1-18:0, 2-16:1) in the endoplasmic reticulum membrane. 1-acyl-sn-glycerol-3-phosphate acyltransferase (1-18:0, 2-16:1), ER membrane (EC 2.3.1.23, 2.3.1.51), encoded by ALE1. PMID 22345606.
- H2O + phosphatidate (1-18:0, 2-16:1) → 2 H+ + phosphate + diglyceride (1-18:0, 2-16:1) in the endoplasmic reticulum membrane. PA phosphatase (1-18:0, 2-16:1), ER membrane (EC 3.1.3.4), encoded by PAH1. PMID 22345606. model.S(1281,1040) curated (PR #222)
- palmitoleoyl-CoA(4-) + diglyceride (1-18:0, 2-16:1) → CoA + triglyceride (1-18:0, 2-16:1, 3-16:1) in the endoplasmic reticulum membrane. diacylglycerol acyltransferase (1-18:0, 2-16:1, 3-16:1), ER membrane (EC 2.3.1.20, 2.3.1.22, 2.3.1.26), encoded by ARE1 or ARE2 or DGA1. PMID 22345606.
- oleoyl-CoA + 1-acyl-sn-glycerol 3-phosphate (18:0) → CoA + phosphatidate (1-18:0, 2-18:1) in the endoplasmic reticulum membrane. 1-acyl-sn-glycerol-3-phosphate acyltransferase (1-18:0, 2-18:1), ER membrane (EC 2.3.1.23, 2.3.1.51), encoded by SLC1 or ALE1. PMID 22345606.
- H2O + phosphatidate (1-18:0, 2-18:1) → 2 H+ + phosphate + diglyceride (1-18:0, 2-18:1) in the endoplasmic reticulum membrane. PA phosphatase (1-18:0, 2-18:1), ER membrane (EC 3.1.3.4), encoded by PAH1. PMID 22345606. model.S(1281,1041) curated (PR #222)
- 2 H+ + oleoyl-CoA + glycerol 3-phosphate → CoA + 1-acyl-sn-glycerol 3-phosphate (18:1) in the endoplasmic reticulum membrane. glycerol-3-phosphate acyltransferase (18:1), ER membrane (EC 2.3.1.15, 2.3.1.42), encoded by GPT2. PMID 22345606. model.S(1281,1003) curated (PR #222)
- oleoyl-CoA + 1-acyl-sn-glycerol 3-phosphate (18:1) → CoA + phosphatidate (1-18:1, 2-18:1) in the endoplasmic reticulum membrane. 1-acyl-sn-glycerol-3-phosphate acyltransferase (1-18:1, 2-18:1), ER membrane (EC 2.3.1.23, 2.3.1.51), encoded by SLC1 or ALE1. PMID 22345606.
- H2O + phosphatidate (1-18:1, 2-18:1) → 2 H+ + phosphate + diglyceride (1-18:1, 2-18:1) in the endoplasmic reticulum membrane. PA phosphatase (1-18:1, 2-18:1), ER membrane (EC 3.1.3.4), encoded by PAH1. PMID 22345606. model.S(1281,1043) curated (PR #222)
- 2 H+ + palmitoyl-CoA + dihydroxyacetone phosphate → CoA + acylglycerone phosphate (16:0) in the endoplasmic reticulum membrane. dihydroxyacetone phosphate acyltransferase (16:0), ER membrane (EC 2.3.1.15, 2.3.1.42), encoded by SCT1 or GPT2. PMID 22345606. model.S(1281,1004) curated (PR #222)
- 2 H+ + palmitoleoyl-CoA(4-) + dihydroxyacetone phosphate → CoA + acylglycerone phosphate (16:1) in the endoplasmic reticulum membrane. dihydroxyacetone phosphate acyltransferase (16:1), ER membrane (EC 2.3.1.15, 2.3.1.42), encoded by SCT1 or GPT2. PMID 22345606. model.S(1281,1005) curated (PR #222)
- 2 H+ + stearoyl-CoA + dihydroxyacetone phosphate → CoA + acylglycerone phosphate (18:0) in the endoplasmic reticulum membrane. dihydroxyacetone phosphate acyltransferase (18:0), ER membrane (EC 2.3.1.15, 2.3.1.42), encoded by GPT2. PMID 22345606. model.S(1281,1006) curated (PR #222)
- 2 H+ + oleoyl-CoA + dihydroxyacetone phosphate → CoA + acylglycerone phosphate (18:1) in the endoplasmic reticulum membrane. dihydroxyacetone phosphate acyltransferase (18:1), ER membrane (EC 2.3.1.15, 2.3.1.42), encoded by GPT2. PMID 22345606. model.S(1281,1007) curated (PR #222)
- glycerol 3-phosphate [lipid particle] + 2 H+ [endoplasmic reticulum membrane] + palmitoyl-CoA [lipid particle] → CoA [lipid particle] + 1-acyl-sn-glycerol 3-phosphate (16:0) [lipid particle]. glycerol-3-phosphate acyltransferase (16:0), lipid particle (EC 2.3.1.15, 2.3.1.42), encoded by GPT2. PMID 22345606. model.S(1281,1008) curated (PR #222)
- oleoyl-CoA + 1-acyl-sn-glycerol 3-phosphate (16:0) → CoA + phosphatidate (1-16:0, 2-18:1) in the lipid particle. 1-acyl-sn-glycerol-3-phosphate acyltransferase (1-16:0, 2-18:1), lipid particle (EC 2.3.1.51, 3.1.1.3), encoded by SLC1 or TGL4 or TGL5. PMID 22345606.
- glycerol 3-phosphate [lipid particle] + 2 H+ [endoplasmic reticulum membrane] + palmitoleoyl-CoA(4-) [lipid particle] → CoA [lipid particle] + 1-acyl-sn-glycerol 3-phosphate (16:1) [lipid particle]. glycerol-3-phosphate acyltransferase (16:1), lipid particle (EC 2.3.1.15, 2.3.1.42), encoded by GPT2. PMID 22345606. model.S(1281,1009) curated (PR #222)
- oleoyl-CoA + 1-acyl-sn-glycerol 3-phosphate (16:1) → CoA + phosphatidate (1-16:1, 2-18:1) in the lipid particle. 1-acyl-sn-glycerol-3-phosphate acyltransferase (1-16:1, 2-18:1), lipid particle (EC 2.3.1.51, 3.1.1.3), encoded by SLC1 or TGL4 or TGL5. PMID 22345606.
- glycerol 3-phosphate [lipid particle] + 2 H+ [endoplasmic reticulum membrane] + stearoyl-CoA [lipid particle] → CoA [lipid particle] + 1-acyl-sn-glycerol 3-phosphate (18:0) [lipid particle]. glycerol-3-phosphate acyltransferase (18:0), lipid particle (EC 2.3.1.15, 2.3.1.42), encoded by GPT2. PMID 22345606. model.S(1281,1010) curated (PR #222)
- oleoyl-CoA + 1-acyl-sn-glycerol 3-phosphate (18:0) → CoA + phosphatidate (1-18:0, 2-18:1) in the lipid particle. 1-acyl-sn-glycerol-3-phosphate acyltransferase (1-18:0, 2-18:1), lipid particle (EC 2.3.1.51, 3.1.1.3), encoded by SLC1 or TGL4 or TGL5. PMID 22345606.
- glycerol 3-phosphate [lipid particle] + 2 H+ [endoplasmic reticulum membrane] + oleoyl-CoA [lipid particle] → CoA [lipid particle] + 1-acyl-sn-glycerol 3-phosphate (18:1) [lipid particle]. glycerol-3-phosphate acyltransferase (18:1), lipid particle (EC 2.3.1.15, 2.3.1.42), encoded by GPT2. PMID 22345606. model.S(1281,1011) curated (PR #222)
- oleoyl-CoA + 1-acyl-sn-glycerol 3-phosphate (18:1) → CoA + phosphatidate (1-18:1, 2-18:1) in the lipid particle. 1-acyl-sn-glycerol-3-phosphate acyltransferase (1-18:1, 2-18:1), lipid particle (EC 2.3.1.51, 3.1.1.3), encoded by SLC1 or TGL4 or TGL5. PMID 22345606.
- dihydroxyacetone phosphate + 2 H+ + palmitoyl-CoA → CoA + acylglycerone phosphate (16:0) in the lipid particle. dihydroxyacetone phosphate acyltransferase (16:0), lipid particle (EC 2.3.1.15, 2.3.1.42), encoded by GPT2. PMID 22345606. model.S(605,1012) curated (PR #222)
- dihydroxyacetone phosphate + 2 H+ + palmitoleoyl-CoA(4-) → CoA + acylglycerone phosphate (16:1) in the lipid particle. dihydroxyacetone phosphate acyltransferase (16:1), lipid particle (EC 2.3.1.15, 2.3.1.42), encoded by GPT2. PMID 22345606. model.S(605,1013) curated (PR #222)
- dihydroxyacetone phosphate + 2 H+ + stearoyl-CoA → CoA + acylglycerone phosphate (18:0) in the lipid particle. dihydroxyacetone phosphate acyltransferase (18:0), lipid particle (EC 2.3.1.15, 2.3.1.42), encoded by GPT2. PMID 22345606. model.S(605,1014) curated (PR #222)
- dihydroxyacetone phosphate + 2 H+ + oleoyl-CoA → CoA + acylglycerone phosphate (18:1) in the lipid particle. dihydroxyacetone phosphate acyltransferase (18:1), lipid particle (EC 2.3.1.15, 2.3.1.42), encoded by GPT2. PMID 22345606. model.S(605,1015) curated (PR #222)
- H2O + phosphatidate (1-18:1, 2-16:1) → 2 H+ + phosphate + diglyceride (1-18:1, 2-16:1) in the endoplasmic reticulum membrane. PA phosphatase (1-18:1, 2-16:1), ER membrane (EC 3.1.3.4), encoded by PAH1. PMID 22345606. model.S(1281,1042) curated (PR #222)
- triglyceride (1-16:0, 2-16:1, 3-16:0) + H2O → H+ + palmitate + diglyceride (1-16:0, 2-16:1) in the lipid particle. TAG lipase (1-16:0, 2-16:1, 3-16:0), lipid particle (EC 3.1.1.-, 3.1.1.3), encoded by LDH1 or TGL4 or TGL3 or TGL5 or ATG15. PMID 22345606.
- triglyceride (1-16:0, 2-16:1, 3-16:1) + H2O → H+ + palmitoleate + diglyceride (1-16:0, 2-16:1) in the lipid particle. TAG lipase (1-16:0, 2-16:1, 3-16:1), lipid particle (EC 3.1.1.-, 3.1.1.3), encoded by LDH1 or TGL4 or TGL3 or TGL5. PMID 22345606.
- triglyceride (1-16:0, 2-16:1, 3-18:0) + H2O → H+ + stearate + diglyceride (1-16:0, 2-16:1) in the lipid particle. TAG lipase (1-16:0, 2-16:1, 3-18:0), lipid particle (EC 3.1.1.-, 3.1.1.3), encoded by LDH1 or TGL4 or TGL3 or TGL5. PMID 22345606.
- triglyceride (1-16:0, 2-16:1, 3-18:1) + H2O → H+ + oleate + diglyceride (1-16:0, 2-16:1) in the lipid particle. TAG lipase (1-16:0, 2-16:1, 3-18:1), lipid particle (EC 3.1.1.-, 3.1.1.3), encoded by LDH1 or TGL4 or TGL3 or TGL5. PMID 22345606.
- triglyceride (1-16:1, 2-16:1, 3-16:0) + H2O → H+ + palmitate + diglyceride (1-16:1, 2-16:1) in the lipid particle. TAG lipase (1-16:1, 2-16:1, 3-16:0), lipid particle (EC 3.1.1.-, 3.1.1.3), encoded by LDH1 or TGL4 or TGL3 or TGL5. PMID 22345606.
- palmitoleoyl-CoA(4-) + diglyceride (1-16:1, 2-16:1) → CoA + triglyceride (1-16:1, 2-16:1, 3-16:1) in the lipid particle. diacylglycerol acyltransferase (1-16:1, 2-16:1, 3-16:1), lipid particle (EC 2.3.1.20, 2.3.1.22), encoded by DGA1. PMID 22345606.
- triglyceride (1-16:1, 2-16:1, 3-16:1) + H2O → H+ + palmitoleate + diglyceride (1-16:1, 2-16:1) in the lipid particle. TAG lipase (1-16:1, 2-16:1, 3-16:1), lipid particle (EC 3.1.1.-, 3.1.1.3), encoded by LDH1 or TGL4 or TGL3 or TGL5. PMID 22345606.
- triglyceride (1-16:1, 2-16:1, 3-18:0) + H2O → H+ + stearate + diglyceride (1-16:1, 2-16:1) in the lipid particle. TAG lipase (1-16:1, 2-16:1, 3-18:0), lipid particle (EC 3.1.1.-, 3.1.1.3), encoded by LDH1 or TGL4 or TGL3 or TGL5. PMID 22345606.
- triglyceride (1-16:1, 2-16:1, 3-18:1) + H2O → H+ + oleate + diglyceride (1-16:1, 2-16:1) in the lipid particle. TAG lipase (1-16:1, 2-16:1, 3-18:1), lipid particle (EC 3.1.1.-, 3.1.1.3), encoded by LDH1 or TGL4 or TGL3 or TGL5. PMID 22345606.
- triglyceride (1-18:0, 2-16:1, 3-16:0) + H2O → H+ + palmitate + diglyceride (1-18:0, 2-16:1) in the lipid particle. TAG lipase (1-18:0, 2-16:1, 3-16:0), lipid particle (EC 3.1.1.-, 3.1.1.3), encoded by LDH1 or TGL4 or TGL3 or TGL5. PMID 22345606.
- triglyceride (1-18:0, 2-16:1, 3-16:1) + H2O → H+ + palmitoleate + diglyceride (1-18:0, 2-16:1) in the lipid particle. TAG lipase (1-18:0, 2-16:1, 3-16:1), lipid particle (EC 3.1.1.-, 3.1.1.3), encoded by LDH1 or TGL4 or TGL3 or TGL5. PMID 22345606.
- triglyceride (1-18:0, 2-16:1, 3-18:0) + H2O → H+ + stearate + diglyceride (1-18:0, 2-16:1) in the lipid particle. TAG lipase (1-18:0, 2-16:1, 3-18:0), lipid particle (EC 3.1.1.-, 3.1.1.3), encoded by LDH1 or TGL4 or TGL3 or TGL5. PMID 22345606.
- triglyceride (1-18:0, 2-16:1, 3-18:1) + H2O → H+ + oleate + diglyceride (1-18:0, 2-16:1) in the lipid particle. TAG lipase (1-18:0, 2-16:1, 3-18:1), lipid particle (EC 3.1.1.-, 3.1.1.3), encoded by LDH1 or TGL4 or TGL3 or TGL5. PMID 22345606.
- triglyceride (1-18:1, 2-16:1, 3-16:0) + H2O → H+ + palmitate + diglyceride (1-18:1, 2-16:1) in the lipid particle. TAG lipase (1-18:1, 2-16:1, 3-16:0), lipid particle (EC 3.1.1.-, 3.1.1.3), encoded by LDH1 or TGL4 or TGL3 or TGL5. PMID 22345606.
- triglyceride (1-18:1, 2-16:1, 3-16:1) + H2O → H+ + palmitoleate + diglyceride (1-18:1, 2-16:1) in the lipid particle. TAG lipase (1-18:1, 2-16:1, 3-16:1), lipid particle (EC 3.1.1.-, 3.1.1.3), encoded by LDH1 or TGL4 or TGL3 or TGL5. PMID 22345606.
- triglyceride (1-18:1, 2-16:1, 3-18:0) + H2O → H+ + stearate + diglyceride (1-18:1, 2-16:1) in the lipid particle. TAG lipase (1-18:1, 2-16:1, 3-18:0), lipid particle (EC 3.1.1.-, 3.1.1.3), encoded by LDH1 or TGL4 or TGL3 or TGL5. PMID 22345606.
- triglyceride (1-18:1, 2-16:1, 3-18:1) + H2O → H+ + oleate + diglyceride (1-18:1, 2-16:1) in the lipid particle. TAG lipase (1-18:1, 2-16:1, 3-18:1), lipid particle (EC 3.1.1.-, 3.1.1.3), encoded by LDH1 or TGL4 or TGL3 or TGL5. PMID 22345606.
- triglyceride (1-16:0, 2-18:1, 3-16:0) + H2O → H+ + palmitate + diglyceride (1-16:0, 2-18:1) in the lipid particle. TAG lipase (1-16:0, 2-18:1, 3-16:0), lipid particle (EC 3.1.1.-, 3.1.1.3), encoded by LDH1 or TGL4 or TGL3 or TGL5. PMID 22345606.
- triglyceride (1-16:0, 2-18:1, 3-16:1) + H2O → H+ + palmitoleate + diglyceride (1-16:0, 2-18:1) in the lipid particle. TAG lipase (1-16:0, 2-18:1, 3-16:1), lipid particle (EC 3.1.1.-, 3.1.1.3), encoded by LDH1 or TGL4 or TGL3 or TGL5. PMID 22345606.
- triglyceride (1-16:0, 2-18:1, 3-18:0) + H2O → H+ + stearate + diglyceride (1-16:0, 2-18:1) in the lipid particle. TAG lipase (1-16:0, 2-18:1, 3-18:0), lipid particle (EC 3.1.1.-, 3.1.1.3), encoded by LDH1 or TGL4 or TGL3 or TGL5. PMID 22345606.
- triglyceride (1-16:0, 2-18:1, 3-18:1) + H2O → H+ + oleate + diglyceride (1-16:0, 2-18:1) in the lipid particle. TAG lipase (1-16:0, 2-18:1, 3-18:1), lipid particle (EC 3.1.1.-, 3.1.1.3), encoded by LDH1 or TGL4 or TGL3 or TGL5. PMID 22345606.
- triglyceride (1-16:1, 2-18:1, 3-16:0) + H2O → H+ + palmitate + diglyceride (1-16:1, 2-18:1) in the lipid particle. TAG lipase (1-16:1, 2-18:1, 3-16:0), lipid particle (EC 3.1.1.-, 3.1.1.3), encoded by LDH1 or TGL4 or TGL3 or TGL5. PMID 22345606.
- triglyceride (1-16:1, 2-18:1, 3-16:1) + H2O → H+ + palmitoleate + diglyceride (1-16:1, 2-18:1) in the lipid particle. TAG lipase (1-16:1, 2-18:1, 3-16:1), lipid particle (EC 3.1.1.-, 3.1.1.3), encoded by LDH1 or TGL4 or TGL3 or TGL5. PMID 22345606.
- triglyceride (1-16:1, 2-18:1, 3-18:0) + H2O → H+ + stearate + diglyceride (1-16:1, 2-18:1) in the lipid particle. TAG lipase (1-16:1, 2-18:1, 3-18:0), lipid particle (EC 3.1.1.-, 3.1.1.3), encoded by LDH1 or TGL4 or TGL3 or TGL5. PMID 22345606.
- triglyceride (1-16:1, 2-18:1, 3-18:1) + H2O → H+ + oleate + diglyceride (1-16:1, 2-18:1) in the lipid particle. TAG lipase (1-16:1, 2-18:1, 3-18:1), lipid particle (EC 3.1.1.-, 3.1.1.3), encoded by LDH1 or TGL4 or TGL3 or TGL5. PMID 22345606.
- triglyceride (1-18:0, 2-18:1, 3-16:0) + H2O → H+ + palmitate + diglyceride (1-18:0, 2-18:1) in the lipid particle. TAG lipase (1-18:0, 2-18:1, 3-16:0), lipid particle (EC 3.1.1.-, 3.1.1.3), encoded by LDH1 or TGL4 or TGL3 or TGL5. PMID 22345606.
- triglyceride (1-18:0, 2-18:1, 3-16:1) + H2O → H+ + palmitoleate + diglyceride (1-18:0, 2-18:1) in the lipid particle. TAG lipase (1-18:0, 2-18:1, 3-16:1), lipid particle (EC 3.1.1.-, 3.1.1.3), encoded by LDH1 or TGL4 or TGL3 or TGL5. PMID 22345606.
- triglyceride (1-18:0, 2-18:1, 3-18:0) + H2O → H+ + stearate + diglyceride (1-18:0, 2-18:1) in the lipid particle. TAG lipase (1-18:0, 2-18:1, 3-18:0), lipid particle (EC 3.1.1.-, 3.1.1.3), encoded by LDH1 or TGL4 or TGL3 or TGL5. PMID 22345606.
- triglyceride (1-18:0, 2-18:1, 3-18:1) + H2O → H+ + oleate + diglyceride (1-18:0, 2-18:1) in the lipid particle. TAG lipase (1-18:0, 2-18:1, 3-18:1), lipid particle (EC 3.1.1.-, 3.1.1.3), encoded by LDH1 or TGL4 or TGL3 or TGL5. PMID 22345606.
- triglyceride (1-18:1, 2-18:1, 3-16:0) + H2O → H+ + palmitate + diglyceride (1-18:1, 2-18:1) in the lipid particle. TAG lipase (1-18:1, 2-18:1, 3-16:0), lipid particle (EC 3.1.1.-, 3.1.1.3), encoded by LDH1 or TGL4 or TGL3 or TGL5. PMID 22345606.
- triglyceride (1-18:1, 2-18:1, 3-16:1) + H2O → H+ + palmitoleate + diglyceride (1-18:1, 2-18:1) in the lipid particle. TAG lipase (1-18:1, 2-18:1, 3-16:1), lipid particle (EC 3.1.1.-, 3.1.1.3), encoded by LDH1 or TGL4 or TGL3 or TGL5. PMID 22345606.
- triglyceride (1-18:1, 2-18:1, 3-18:0) + H2O → H+ + stearate + diglyceride (1-18:1, 2-18:1) in the lipid particle. TAG lipase (1-18:1, 2-18:1, 3-18:0), lipid particle (EC 3.1.1.-, 3.1.1.3), encoded by LDH1 or TGL4 or TGL3 or TGL5. PMID 22345606.
- triglyceride (1-18:1, 2-18:1, 3-18:1) + H2O → H+ + oleate + diglyceride (1-18:1, 2-18:1) in the lipid particle. TAG lipase (1-18:1, 2-18:1, 3-18:1), lipid particle (EC 3.1.1.-, 3.1.1.3), encoded by LDH1 or TGL4 or TGL3 or TGL5. PMID 22345606.
- H2O + 1-monoglyceride (16:0) → H+ + palmitate + glycerol in the lipid particle. MAG lipase (1-16:0), lipid particle (EC 3.1.1.23), encoded by YJU3. PMID 22345606.
- H2O + 1-monoglyceride (16:1) → H+ + palmitoleate + glycerol in the lipid particle. MAG lipase (1-16:1), lipid particle (EC 3.1.1.23), encoded by YJU3. PMID 22345606.
- H2O + 1-monoglyceride (18:0) → H+ + stearate + glycerol in the lipid particle. MAG lipase (1-18:0), lipid particle (EC 3.1.1.23), encoded by YJU3. PMID 22345606.
- H2O + 1-monoglyceride (18:1) → H+ + oleate + glycerol in the lipid particle. MAG lipase (1-18:1), lipid particle (EC 3.1.1.23), encoded by YJU3. PMID 22345606.
- H2O + phosphatidylcholine (1-16:0, 2-16:1) → H+ + palmitoleate + 1-acylglycerophosphocholine (16:0) in the lipid particle. PC phospholipase A2 (1-16:0, 2-16:1), lipid particle (EC 3.1.1.3), encoded by TGL4. PMID 22345606.
- H2O + phosphatidylcholine (1-16:1, 2-16:1) → H+ + palmitoleate + 1-acylglycerophosphocholine (16:1) in the lipid particle. PC phospholipase A2 (1-16:1, 2-16:1), lipid particle (EC 3.1.1.3), encoded by TGL4. PMID 22345606.
- H2O + phosphatidylcholine (1-18:0, 2-16:1) → H+ + palmitoleate + 1-acylglycerophosphocholine (18:0) in the lipid particle. PC phospholipase A2 (1-18:0, 2-16:1), lipid particle (EC 3.1.1.3), encoded by TGL4. PMID 22345606.
- H2O + phosphatidylcholine (1-18:1, 2-16:1) → H+ + palmitoleate + 1-acylglycerophosphocholine (18:1) in the lipid particle. PC phospholipase A2 (1-18:1, 2-16:1), lipid particle (EC 3.1.1.3), encoded by TGL4. PMID 22345606.
- H2O + phosphatidylcholine (1-16:0, 2-18:1) → H+ + oleate + 1-acylglycerophosphocholine (16:0) in the lipid particle. PC phospholipase A2 (1-16:0, 2-18:1), lipid particle (EC 3.1.1.3), encoded by TGL4. PMID 22345606.
- H2O + phosphatidylcholine (1-16:1, 2-18:1) → H+ + oleate + 1-acylglycerophosphocholine (16:1) in the lipid particle. PC phospholipase A2 (1-16:1, 2-18:1), lipid particle (EC 3.1.1.3), encoded by TGL4. PMID 22345606.
- H2O + phosphatidylcholine (1-18:0, 2-18:1) → H+ + oleate + 1-acylglycerophosphocholine (18:0) in the lipid particle. PC phospholipase A2 (1-18:0, 2-18:1), lipid particle (EC 3.1.1.3), encoded by TGL4. PMID 22345606.
- H2O + phosphatidylcholine (1-18:1, 2-18:1) → H+ + oleate + 1-acylglycerophosphocholine (18:1) in the lipid particle. PC phospholipase A2 (1-18:1, 2-18:1), lipid particle (EC 3.1.1.3), encoded by TGL4. PMID 22345606.
- H2O + phosphatidylethanolamine (1-16:0, 2-16:1) → H+ + palmitoleate + 1-acylglycerophosphoethanolamine (16:0) in the lipid particle. PE phospholipase A2 (1-16:0, 2-16:1), lipid particle (EC 3.1.1.3), encoded by TGL4. PMID 22345606.
- H2O + phosphatidylethanolamine (1-16:1, 2-16:1) → H+ + palmitoleate + 1-acylglycerophosphoethanolamine (16:1) in the lipid particle. PE phospholipase A2 (1-16:1, 2-16:1), lipid particle (EC 3.1.1.3), encoded by TGL4. PMID 22345606.
- H2O + phosphatidylethanolamine (1-18:0, 2-16:1) → H+ + palmitoleate + 1-acylglycerophosphoethanolamine (18:0) in the lipid particle. PE phospholipase A2 (1-18:0, 2-16:1), lipid particle (EC 3.1.1.3), encoded by TGL4. PMID 22345606.
- H2O + phosphatidylethanolamine (1-18:1, 2-16:1) → H+ + palmitoleate + 1-acylglycerophosphoethanolamine (18:1) in the lipid particle. PE phospholipase A2 (1-18:1, 2-16:1), lipid particle (EC 3.1.1.3), encoded by TGL4. PMID 22345606.
- H2O + phosphatidylethanolamine (1-16:0, 2-18:1) → H+ + oleate + 1-acylglycerophosphoethanolamine (16:0) in the lipid particle. PE phospholipase A2 (1-16:0, 2-18:1), lipid particle (EC 3.1.1.3), encoded by TGL4. PMID 22345606.
- H2O + phosphatidylethanolamine (1-16:1, 2-18:1) → H+ + oleate + 1-acylglycerophosphoethanolamine (16:1) in the lipid particle. PE phospholipase A2 (1-16:1, 2-18:1), lipid particle (EC 3.1.1.3), encoded by TGL4. PMID 22345606.
- H2O + phosphatidylethanolamine (1-18:0, 2-18:1) → H+ + oleate + 1-acylglycerophosphoethanolamine (18:0) in the lipid particle. PE phospholipase A2 (1-18:0, 2-18:1), lipid particle (EC 3.1.1.3), encoded by TGL4. PMID 22345606.
- H2O + phosphatidylethanolamine (1-18:1, 2-18:1) → H+ + oleate + 1-acylglycerophosphoethanolamine (18:1) in the lipid particle. PE phospholipase A2 (1-18:1, 2-18:1), lipid particle (EC 3.1.1.3), encoded by TGL4. PMID 22345606.
- phosphatidate (1-16:0, 2-16:1) + H+ + ATP ⇌ ADP + 1,2-diacylglycerol 3-diphosphate (1-16:0, 2-16:1) in the Golgi membrane. PA kinase (1-16:0, 2-16:1), Golgi membrane, no gene assigned. model.S(1640,2934) curated (PR #222)
- phosphatidate (1-16:1, 2-16:1) + H+ + ATP ⇌ ADP + 1,2-diacylglycerol 3-diphosphate (1-16:1, 2-16:1) in the Golgi membrane. PA kinase (1-16:1, 2-16:1), Golgi membrane, no gene assigned. model.S(1640,2935) curated (PR #222)
- phosphatidate (1-18:0, 2-16:1) + H+ + ATP ⇌ ADP + 1,2-diacylglycerol 3-diphosphate (1-18:0, 2-16:1) in the Golgi membrane. PA kinase (1-18:0, 2-16:1), Golgi membrane, no gene assigned. model.S(1640,2936) curated (PR #222)
- phosphatidate (1-18:1, 2-16:1) + H+ + ATP ⇌ ADP + 1,2-diacylglycerol 3-diphosphate (1-18:1, 2-16:1) in the Golgi membrane. PA kinase (1-18:1, 2-16:1), Golgi membrane, no gene assigned. model.S(1640,2937) curated (PR #222)
- phosphatidate (1-16:0, 2-18:1) + H+ + ATP ⇌ ADP + 1,2-diacylglycerol 3-diphosphate (1-16:0, 2-18:1) in the Golgi membrane. PA kinase (1-16:0, 2-18:1), Golgi membrane, no gene assigned. model.S(1640,2938) curated (PR #222)
- phosphatidate (1-16:1, 2-18:1) + H+ + ATP ⇌ ADP + 1,2-diacylglycerol 3-diphosphate (1-16:1, 2-18:1) in the Golgi membrane. PA kinase (1-16:1, 2-18:1), Golgi membrane, no gene assigned. model.S(1640,2939) curated (PR #222)
- phosphatidate (1-18:0, 2-18:1) + H+ + ATP ⇌ ADP + 1,2-diacylglycerol 3-diphosphate (1-18:0, 2-18:1) in the Golgi membrane. PA kinase (1-18:0, 2-18:1), Golgi membrane, no gene assigned. model.S(1640,2940) curated (PR #222)
- phosphatidate (1-18:1, 2-18:1) + H+ + ATP ⇌ ADP + 1,2-diacylglycerol 3-diphosphate (1-18:1, 2-18:1) in the Golgi membrane. PA kinase (1-18:1, 2-18:1), Golgi membrane, no gene assigned. model.S(1640,2941) curated (PR #222)
- phosphatidate (1-16:0, 2-16:1) + H+ + ATP ⇌ ADP + 1,2-diacylglycerol 3-diphosphate (1-16:0, 2-16:1) in the vacuolar membrane. PA kinase (1-16:0, 2-16:1), vacuolar membrane, no gene assigned. model.S(1658,2942) curated (PR #222)
- phosphatidate (1-16:1, 2-16:1) + H+ + ATP ⇌ ADP + 1,2-diacylglycerol 3-diphosphate (1-16:1, 2-16:1) in the vacuolar membrane. PA kinase (1-16:1, 2-16:1), vacuolar membrane, no gene assigned. model.S(1658,2943) curated (PR #222)
- phosphatidate (1-18:0, 2-16:1) + H+ + ATP ⇌ ADP + 1,2-diacylglycerol 3-diphosphate (1-18:0, 2-16:1) in the vacuolar membrane. PA kinase (1-18:0, 2-16:1), vacuolar membrane, no gene assigned. model.S(1658,2944) curated (PR #222)
- phosphatidate (1-18:1, 2-16:1) + H+ + ATP ⇌ ADP + 1,2-diacylglycerol 3-diphosphate (1-18:1, 2-16:1) in the vacuolar membrane. PA kinase (1-18:1, 2-16:1), vacuolar membrane, no gene assigned. model.S(1658,2945) curated (PR #222)
- phosphatidate (1-16:0, 2-18:1) + H+ + ATP ⇌ ADP + 1,2-diacylglycerol 3-diphosphate (1-16:0, 2-18:1) in the vacuolar membrane. PA kinase (1-16:0, 2-18:1), vacuolar membrane, no gene assigned. model.S(1658,2946) curated (PR #222)
- phosphatidate (1-16:1, 2-18:1) + H+ + ATP ⇌ ADP + 1,2-diacylglycerol 3-diphosphate (1-16:1, 2-18:1) in the vacuolar membrane. PA kinase (1-16:1, 2-18:1), vacuolar membrane, no gene assigned. model.S(1658,2947) curated (PR #222)
- phosphatidate (1-18:0, 2-18:1) + H+ + ATP ⇌ ADP + 1,2-diacylglycerol 3-diphosphate (1-18:0, 2-18:1) in the vacuolar membrane. PA kinase (1-18:0, 2-18:1), vacuolar membrane, no gene assigned. model.S(1658,2948) curated (PR #222)
- phosphatidate (1-18:1, 2-18:1) + H+ + ATP ⇌ ADP + 1,2-diacylglycerol 3-diphosphate (1-18:1, 2-18:1) in the vacuolar membrane. PA kinase (1-18:1, 2-18:1), vacuolar membrane, no gene assigned. model.S(1658,2949) curated (PR #222)
- Acyl-CoA + 1-acyl-sn-glycerol 3-phosphate ⇌ CoA + 1,2-diacyl-sn-glycerol 3-phosphate in the endoplasmic reticulum. acyl-CoA:sn-glycerol-3-phosphate 1-O-acyltransferase (EC 2.3.1.51), encoded by ICT1 or LOA1. added after new annotation (PR #142)
- D-glyceraldehyde + H2O + NAD ⇌ 2 H+ + NADH + D-Glycerate in the cytoplasm. D-Glyceraldehyde:NAD+ oxidoreductase (EC 1.2.1.3), encoded by HFD1. added after new annotation (PR #142)
- H2O + glycerol 2-phosphate(2-) → glycerol + phosphate in the cytoplasm. Glycerol-2-phosphate phosphohydrolase (EC 3.1.3.19), no gene assigned. added after the Biolog update (PR #149); rhea:13105;glycerol 2-phosphate(2-)_P Source
- H2O + glycerol 1-phosphate → glycerol + phosphate in the cytoplasm. glycerol-1-phosphate phosphohydrolase, encoded by GPP1 or GPP2. added after the Biolog update (PR #149); glycerol 1-phosphate_P Source